One subsystem of 698952.3 (emmamglass/bacterialvaginosis_interactions), a genome-scale metabolic model of Gardnerella vaginalis 0288E: 14 reactions and 9 genes.
The model file names no subsystems; reactions are grouped by the subsystem or pathway that their identifiers have in BiGG, VMH, KEGG or MetaCyc, so a group may be only a fragment of its pathway.
Identifiers like lpil:LIP_0154 are KEGG genes, often of other species, which seem to stand in for this genome's matching genes.

- 5-Formyltetrahydrofolate + ATP → 5-10-Methenyltetrahydrofolate + ADP + Phosphate in the cytosol. 5-Formyltetrahydrofolate Cyclo-Ligase (EC 6.3.3.2), encoded by lpil:LIP_0154.
- 2 H+ + Tetrahydrofolate + N-Formyl-GAR ⇌ GAR + H2O + 5-10-Methenyltetrahydrofolate in the cytosol. N2-Formyl-N1-(5-phospho-D-ribosyl)glycinamide formyltransferase (EC 2.1.2.2), encoded by gvh:HMPREF9231_0696.
- H+ + 10-Formyltetrahydrofolate ⇌ H2O + 5-10-Methenyltetrahydrofolate in the cytosol. Methenyltetrahydrofolate Cyclohydrolase (EC 3.5.4.9), encoded by gvg:HMPREF0421_20985.
- NADPH + 5-10-Methenyltetrahydrofolate ⇌ NADP + 5-10-Methylenetetrahydrofolate in the cytosol. Methylenetetrahydrofolate Dehydrogenase (Nadp+) (EC 1.5.1.5), encoded by gvg:HMPREF0421_20985.
- NADH + H+ + 5-10-Methylenetetrahydrofolate ⇌ 5-Methyltetrahydrofolate + NAD in the cytosol. 5-Methyltetrahydrofolate:Nad+ Oxidoreductase (EC 1.5.1.20), encoded by gvh:HMPREF9231_0818.
- NADPH + H+ + 5-10-Methylenetetrahydrofolate ⇌ NADP + 5-Methyltetrahydrofolate in the cytosol. 5,10-methylenetetrahydrofolate reductase (FADH)-(NADP) (EC 1.5.1.20), encoded by gvh:HMPREF9231_0818.
- 10-Formyltetrahydrofolate + L-Methionyl-tRNA ⇌ Tetrahydrofolate + N-Formylmethionyl-tRNA + H+ in the cytosol. 10-Formyltetrahydrofolate:L-methionyl-tRNA N-formyltransferase (EC 2.1.2.9), encoded by gvg:HMPREF0421_20794 or thep:DYI95_004580 or tmr:Tmar_0918.
- Folate + 2 NADPH + 2 H+ ⇌ 2 NADP + Tetrahydrofolate in the cytosol. 5,6,7,8-Tetrahydrofolate:Nadp+ Oxidoreductase (EC 1.5.1.3), encoded by gvg:HMPREF0421_20548.
- NADP + Tetrahydrofolate ⇌ NADPH + H+ + Dihydrofolate in the cytosol. 5,6,7,8-tetrahydrofolate:NADP+ oxidoreductase (EC 1.5.1.3), encoded by gvg:HMPREF0421_20548.
- NAD + Dihydrofolate ⇌ NADH + H+ + Folate in the cytosol. Dihydrofolate:NAD+ oxidoreductase (EC 1.5.1.3), encoded by gvg:HMPREF0421_20548.
- 2 NAD + Tetrahydrofolate ⇌ 2 NADH + 2 H+ + Folate in the cytosol. 5,6,7,8-Tetrahydrofolate:NAD+ oxidoreductase (EC 1.5.1.3), encoded by gvg:HMPREF0421_20548.
- NADP + Dihydrofolate ⇌ NADPH + H+ + Folate in the cytosol. Dihydrofolate:NADP+ oxidoreductase (EC 1.5.1.3), encoded by gvg:HMPREF0421_20548.
- NADH + H+ + Dihydrofolate ⇌ NAD + Tetrahydrofolate in the cytosol. 5,6,7,8-Tetrahydrofolate:NAD+ oxidoreductase (EC 1.5.1.3), encoded by gvg:HMPREF0421_20548.
- ATP + Formate + Tetrahydrofolate ⇌ ADP + Phosphate + 10-Formyltetrahydrofolate in the cytosol. Formate--Tetrahydrofolate Ligase (EC 6.3.4.3), encoded by gvg:HMPREF0421_20275.

Subsystem: One carbon pool by folate